AGORA2 Escherichia coli H30: O-glycan degradation
Organism: Escherichia coli H30
5 reactions and 3 genes.

1. GD1b synthase (GD1BS)
   CMP-N-acetyl-beta-neuraminate(2-) + ganglioside GM1 <-> CMP + GD1b + H+  (cytosol)
   Genes: ECH30_RS0109960 or WP_000347215.1

2. GD2 synthase (GD2S)
   N-Acetyl-D-galactosaminyl-1,4-beta-N-acetylneuraminyl-2,3-alpha-D- galactosyl-1,4-beta-D-glucosylceramide + CMP-N-acetyl-beta-neuraminate(2-) <-> CMP + GD2 + H+  (cytosol)
   Genes: WP_000347215.1 or ECH30_RS0109960

3. GQ1 synthase (GQ1S)
   CMP-N-acetyl-beta-neuraminate(2-) + GT1a <-> CMP + GQ1 + H+  (cytosol)
   Genes: ECH30_RS0109960 or WP_000347215.1

4. GT1b synthase (GT1BS)
   CMP-N-acetyl-beta-neuraminate(2-) + N-acetylneuraminosyl-D-galactosyl-N-acetyl-D-galactosaminyl-(N-acetylneuraminosyl)-D-galactosyl-D-glucosylceramide dianion <-> CMP + GT1b + H+  (cytosol)
   Genes: ECH30_RS0109960 or WP_000347215.1

5. Sialidase, Cytosol (Neu2) (NEU23)
   GT1b + H2O -> N-acetylneuraminate + GD1b  (cytosol)
   Genes: WP_000871478.1
   MetaNetX MNXR85310